Unassigned in Parabacteroides nov ERR1203954
Subsystem of AGORA2 Parabacteroides nov ERR1203954, a genome-scale metabolic model of Parabacteroides nov ERR1203954, version 2.01. It holds 4 reactions and 6 genes.
Reactions are grouped by the subsystem they have in other AGORA2 strains.

reaction | equation | compartment | EC | gene rule | PMID
Oxaloacetate Decarboxylase | H+ + Oxaloacetate -> CO2 + Pyruvate | cytoplasm | 1.1.1.38, 1.1.1.40, 4.1.1.-, 4.1.1.3 | ERR1203954.contigs.RAST.CDS.1961 or ERR1203954.contigs.RAST.CDS.4256 or ERR1203954.contigs.RAST.CDS.1962 or ERR1203954.contigs.RAST.CDS.1963 | -
ATP:(R)-Glycerate 3-Phosphotransferase Ec:2.7.1.31 | ATP + D-glycerate -> 3-Phospho-D-glycerate + ADP + H+ | cytoplasm | 2.7.1.31 | ERR1203954.contigs.RAST.CDS.2936 | -
Isocitrate:NADP+ Oxidoreductase (Decarboxylating) Ec:1.1.1.42 | Isocitrate + NADP+ <-> oxalatosuccinate(3-) + H+ + NADPH | cytoplasm | 1.1.1.42 | ERR1203954.contigs.RAST.CDS.4417 | -
Oxalosuccinate:NADP+ Oxidoreductase (Decarboxylating) Ec:1.1.1.42 | oxalatosuccinate(3-) + H+ -> 2-Oxoglutarate + CO2 | cytoplasm | 1.1.1.42 | ERR1203954.contigs.RAST.CDS.4417 | -